Alanine and aspartate metabolism in Enterococcus faecalis SF100
Subsystem of AGORA2 Enterococcus faecalis SF100, a genome-scale metabolic model of Enterococcus faecalis SF100, version 2.01. It holds 6 reactions and 7 genes.

1. Alanine glyoxylate aminotransferase (irreversible) (AGTi), EC 2.6.1.44
   L-alanine + glyoxylate → Glycine + Pyruvate  (cytosol)
   Genes: UKY_RS18455 and UKY_RS18455

2. Alanine Racemase (ALAR), EC 5.1.1.1
   L-alanine ⇌ D-alanine  (cytosol)
   Genes: 1158654.3.876.peg

3. D-alanine--D-alanine ligase (EC 6.3.2.4) (ALAALA)
   2 D-alanine + ATP → ADP + D-Alanyl-D-alanine + proton + hydrogenphosphate  (cytosol)

4. Argininosuccinate Lyase (ARGSL), EC 4.3.2.1
   N(omega)-(L-Arginino)succinate ⇌ L-arginine + Fumarate  (cytosol)
   Genes: 1158654.3.2206_25.peg

5. L-Asparagine Amidohydrolase / Cyanoamino Acid Metabolism / Nitrogen Metabolism Ec:3.5.1.1 Ec:3.5.1.38 (r0127)
   L-asparagine + Water → L-aspartate + Ammonium  (cytosol)
   Genes: 1158654.3.1179_15.peg

6. Aspartate Transaminase (ASPTA), EC 2.6.1.1
   2-Oxoglutarate + L-aspartate ⇌ L-glutamate + Oxaloacetate  (cytosol)
   Genes: 1158654.3.2216.peg or 1158654.3.281.peg or 1158654.3.917.peg

Genes: UKY_RS18455, 1158654.3.876.peg, 1158654.3.2206_25.peg, 1158654.3.2216.peg, 1158654.3.281.peg, 1158654.3.917.peg, 1158654.3.1179_15.peg